Transport in an organism or community that the file does not name
Subsystem of bin26_SPAdes_re-assembly_contigs.fa_assembly.RAST.mdl (vicru93/Community-scale-metabolic-modelling-in-AD), a genome-scale metabolic model of an organism or community that the file does not name. It holds 52 reactions and 57 genes.
The model file names no subsystems; reactions are grouped by the subsystem or pathway that their identifiers have in BiGG, VMH, KEGG or MetaCyc, so a group may be only a fragment of its pathway.

- H+ [extracellular space] + Fumarate [extracellular space] <-> H+ [cytosol] + Fumarate [cytosol]. Transport of dicarboxylates, extracellular (EC 2.A.56.-.-), encoded by bin26_SPAdes_re-assembly_contigs.fa_assembly.RAST.CDS.1053 and bin26_SPAdes_re-assembly_contigs.fa_assembly.RAST.CDS.1053_mRNA.
- H2O [cytosol] + ATP [cytosol] + L-methionine R-oxide [extracellular space] -> ADP [cytosol] + Phosphate [cytosol] + H+ [cytosol] + L-methionine R-oxide [cytosol]. L-methionine R-oxide transport via ABC system, encoded by bin26_SPAdes_re-assembly_contigs.fa_assembly.RAST.CDS.2413_mRNA and bin26_SPAdes_re-assembly_contigs.fa_assembly.RAST.CDS.2414_mRNA and bin26_SPAdes_re-assembly_contigs.fa_assembly.RAST.CDS.2413 and bin26_SPAdes_re-assembly_contigs.fa_assembly.RAST.CDS.2414.
- H2O [cytosol] + ATP [cytosol] + Pb [cytosol] -> ADP [cytosol] + Phosphate [cytosol] + H+ [cytosol] + Pb [extracellular space]. Lead (Pb+2) ABC transporter, encoded by bin26_SPAdes_re-assembly_contigs.fa_assembly.RAST.CDS.2606 and bin26_SPAdes_re-assembly_contigs.fa_assembly.RAST.CDS.1853 and bin26_SPAdes_re-assembly_contigs.fa_assembly.RAST.CDS.1851 and bin26_SPAdes_re-assembly_contigs.fa_assembly.RAST.CDS.3448 and bin26_SPAdes_re-assembly_contigs.fa_assembly.RAST.CDS.2758.
- H2O [cytosol] + ATP [cytosol] + L-alanylglycine [extracellular space] -> ADP [cytosol] + Phosphate [cytosol] + H+ [cytosol] + L-alanylglycine [cytosol]. oligopeptide-transporting ATPase (EC 3.6.3.23), encoded by bin26_SPAdes_re-assembly_contigs.fa_assembly.RAST.CDS.1553 and bin26_SPAdes_re-assembly_contigs.fa_assembly.RAST.CDS.1553_mRNA.
- H2O [cytosol] + ATP [cytosol] + ala-L-Thr-L [extracellular space] -> ADP [cytosol] + Phosphate [cytosol] + H+ [cytosol] + ala-L-Thr-L [cytosol]. Dipeptide transport via ABC system (ala-thr) (EC 3.A.1.5.-), encoded by bin26_SPAdes_re-assembly_contigs.fa_assembly.RAST.CDS.1553 and bin26_SPAdes_re-assembly_contigs.fa_assembly.RAST.CDS.1553_mRNA.
- PPi [cytosol] + H+ [cytosol] -> PPi [extracellular space] + H+ [extracellular space]. phosphate ABC transporter permease protein, encoded by bin26_SPAdes_re-assembly_contigs.fa_assembly.RAST.CDS.2020_mRNA and bin26_SPAdes_re-assembly_contigs.fa_assembly.RAST.CDS.3324 and bin26_SPAdes_re-assembly_contigs.fa_assembly.RAST.CDS.3324_mRNA and bin26_SPAdes_re-assembly_contigs.fa_assembly.RAST.CDS.2020.
- H2O [cytosol] + ATP [cytosol] + ala-L-glu-L [extracellular space] -> ADP [cytosol] + Phosphate [cytosol] + H+ [cytosol] + ala-L-glu-L [cytosol]. Dipeptide transport via ABC system (ala-glu) (EC 3.A.1.5.-), encoded by bin26_SPAdes_re-assembly_contigs.fa_assembly.RAST.CDS.1553 and bin26_SPAdes_re-assembly_contigs.fa_assembly.RAST.CDS.1553_mRNA.
- H2O [cytosol] + ATP [cytosol] + Cu2+ [extracellular space] -> ADP [cytosol] + Phosphate [cytosol] + Cu2+ [cytosol] + H+ [cytosol]. Copper transport via ABC system, encoded by bin26_SPAdes_re-assembly_contigs.fa_assembly.RAST.CDS.2606 and bin26_SPAdes_re-assembly_contigs.fa_assembly.RAST.CDS.1853 and bin26_SPAdes_re-assembly_contigs.fa_assembly.RAST.CDS.1851 and bin26_SPAdes_re-assembly_contigs.fa_assembly.RAST.CDS.3448 and bin26_SPAdes_re-assembly_contigs.fa_assembly.RAST.CDS.2758.
- H2O [cytosol] + ATP [cytosol] + L-Leucine [extracellular space] -> ADP [cytosol] + Phosphate [cytosol] + H+ [cytosol] + L-Leucine [cytosol]. nonpolar-amino-acid-transporting ATPase (EC 3.6.3.22), encoded by bin26_SPAdes_re-assembly_contigs.fa_assembly.RAST.CDS.3045_mRNA and bin26_SPAdes_re-assembly_contigs.fa_assembly.RAST.CDS.3045.
- H+ [extracellular space] + chromate [cytosol] <-> H+ [cytosol] + chromate [extracellular space]. chromate transport out via proton antiport (EC 2.A.51.-.-), encoded by bin26_SPAdes_re-assembly_contigs.fa_assembly.RAST.CDS.2236_mRNA and bin26_SPAdes_re-assembly_contigs.fa_assembly.RAST.CDS.2237_mRNA and bin26_SPAdes_re-assembly_contigs.fa_assembly.RAST.CDS.2237 and bin26_SPAdes_re-assembly_contigs.fa_assembly.RAST.CDS.2236.
- H2O [cytosol] + ATP [cytosol] + hexanesulfonate [extracellular space] -> ADP [cytosol] + Phosphate [cytosol] + H+ [cytosol] + hexanesulfonate [cytosol]. hexanesulfonate transport via ABC system, encoded by bin26_SPAdes_re-assembly_contigs.fa_assembly.RAST.CDS.1164.
- H2O [cytosol] + ATP [cytosol] + Gly-Met [extracellular space] -> ADP [cytosol] + Phosphate [cytosol] + H+ [cytosol] + Gly-Met [cytosol]. oligopeptide-transporting ATPase (EC 3.6.3.23), encoded by bin26_SPAdes_re-assembly_contigs.fa_assembly.RAST.CDS.1553 and bin26_SPAdes_re-assembly_contigs.fa_assembly.RAST.CDS.1553_mRNA.
- H2O [cytosol] + ATP [cytosol] + ala-L-asp-L [extracellular space] -> ADP [cytosol] + Phosphate [cytosol] + H+ [cytosol] + ala-L-asp-L [cytosol]. oligopeptide-transporting ATPase (EC 3.6.3.23), encoded by bin26_SPAdes_re-assembly_contigs.fa_assembly.RAST.CDS.1553 and bin26_SPAdes_re-assembly_contigs.fa_assembly.RAST.CDS.1553_mRNA.
- H2O [cytosol] + ATP [cytosol] + Taurine [extracellular space] -> ADP [cytosol] + Phosphate [cytosol] + H+ [cytosol] + Taurine [cytosol]. ATP phosphohydrolase (taurine-importing) (EC 3.6.3.36), encoded by bin26_SPAdes_re-assembly_contigs.fa_assembly.RAST.CDS.1164.
- H2O [cytosol] + ATP [cytosol] + Gly-Phe [extracellular space] -> ADP [cytosol] + Phosphate [cytosol] + H+ [cytosol] + Gly-Phe [cytosol]. Gly-Phe ABC transporters (EC 3.A.1.5.-), encoded by bin26_SPAdes_re-assembly_contigs.fa_assembly.RAST.CDS.1553 and bin26_SPAdes_re-assembly_contigs.fa_assembly.RAST.CDS.1553_mRNA.
- H2O [cytosol] + ATP [cytosol] + Spermidine [extracellular space] -> ADP [cytosol] + Phosphate [cytosol] + H+ [cytosol] + Spermidine [cytosol]. spermidine transport via ABC system (EC 3.6.3.31), encoded by bin26_SPAdes_re-assembly_contigs.fa_assembly.RAST.CDS.247_mRNA and bin26_SPAdes_re-assembly_contigs.fa_assembly.RAST.CDS.246_mRNA and bin26_SPAdes_re-assembly_contigs.fa_assembly.RAST.CDS.249 and bin26_SPAdes_re-assembly_contigs.fa_assembly.RAST.CDS.246 and bin26_SPAdes_re-assembly_contigs.fa_assembly.RAST.CDS.247 and bin26_SPAdes_re-assembly_contigs.fa_assembly.RAST.CDS.248 and bin26_SPAdes_re-assembly_contigs.fa_assembly.RAST.CDS.248_mRNA and bin26_SPAdes_re-assembly_contigs.fa_assembly.RAST.CDS.249_mRNA.
- H2O [cytosol] + ATP [cytosol] + D-Methionine [extracellular space] -> ADP [cytosol] + Phosphate [cytosol] + H+ [cytosol] + D-Methionine [cytosol]. D-methionine transport via ABC system (EC 7.4.2.j), encoded by bin26_SPAdes_re-assembly_contigs.fa_assembly.RAST.CDS.2413_mRNA and bin26_SPAdes_re-assembly_contigs.fa_assembly.RAST.CDS.2414_mRNA and bin26_SPAdes_re-assembly_contigs.fa_assembly.RAST.CDS.2413 and bin26_SPAdes_re-assembly_contigs.fa_assembly.RAST.CDS.2414.
- H2O [cytosol] + ATP [cytosol] + Gly-Cys [extracellular space] -> ADP [cytosol] + Phosphate [cytosol] + H+ [cytosol] + Gly-Cys [cytosol]. Gly-Cys ABC transporters (EC 3.A.1.5.-), encoded by bin26_SPAdes_re-assembly_contigs.fa_assembly.RAST.CDS.91 and bin26_SPAdes_re-assembly_contigs.fa_assembly.RAST.CDS.90 and bin26_SPAdes_re-assembly_contigs.fa_assembly.RAST.CDS.1553_mRNA and bin26_SPAdes_re-assembly_contigs.fa_assembly.RAST.CDS.2792 and bin26_SPAdes_re-assembly_contigs.fa_assembly.RAST.CDS.1553.
- H2O [cytosol] + ATP [cytosol] + Putrescine [extracellular space] -> ADP [cytosol] + Phosphate [cytosol] + H+ [cytosol] + Putrescine [cytosol]. putrescine transport via ABC system (EC 3.6.3.31), encoded by bin26_SPAdes_re-assembly_contigs.fa_assembly.RAST.CDS.247_mRNA and bin26_SPAdes_re-assembly_contigs.fa_assembly.RAST.CDS.246_mRNA and bin26_SPAdes_re-assembly_contigs.fa_assembly.RAST.CDS.249 and bin26_SPAdes_re-assembly_contigs.fa_assembly.RAST.CDS.246 and bin26_SPAdes_re-assembly_contigs.fa_assembly.RAST.CDS.247 and bin26_SPAdes_re-assembly_contigs.fa_assembly.RAST.CDS.248 and bin26_SPAdes_re-assembly_contigs.fa_assembly.RAST.CDS.248_mRNA and bin26_SPAdes_re-assembly_contigs.fa_assembly.RAST.CDS.249_mRNA.
- H2O [cytosol] + ATP [cytosol] + Gly-Gln [extracellular space] -> ADP [cytosol] + Phosphate [cytosol] + H+ [cytosol] + Gly-Gln [cytosol]. oligopeptide-transporting ATPase (EC 3.6.3.23), encoded by bin26_SPAdes_re-assembly_contigs.fa_assembly.RAST.CDS.1553 and bin26_SPAdes_re-assembly_contigs.fa_assembly.RAST.CDS.1553_mRNA.
- H+ [extracellular space] + Riboflavin [extracellular space] <-> H+ [cytosol] + Riboflavin [cytosol]. riboflavin transport in via proton symport, encoded by bin26_SPAdes_re-assembly_contigs.fa_assembly.RAST.CDS.1523_mRNA and bin26_SPAdes_re-assembly_contigs.fa_assembly.RAST.CDS.1523.
- H2O [cytosol] + ATP [cytosol] + L-Arabinose [extracellular space] -> ADP [cytosol] + Phosphate [cytosol] + H+ [cytosol] + L-Arabinose [cytosol]. L-arabinose transport via ABC system, encoded by bin26_SPAdes_re-assembly_contigs.fa_assembly.RAST.CDS.817 and bin26_SPAdes_re-assembly_contigs.fa_assembly.RAST.CDS.818 and bin26_SPAdes_re-assembly_contigs.fa_assembly.RAST.CDS.815 and bin26_SPAdes_re-assembly_contigs.fa_assembly.RAST.CDS.818_mRNA and bin26_SPAdes_re-assembly_contigs.fa_assembly.RAST.CDS.817_mRNA and bin26_SPAdes_re-assembly_contigs.fa_assembly.RAST.CDS.815_mRNA.
- H2O [cytosol] + ATP [cytosol] + Amylotriose [extracellular space] -> ADP [cytosol] + Phosphate [cytosol] + H+ [cytosol] + Amylotriose [cytosol]. ATP phosphohydrolase (disaccharide-importing) (EC 3.6.3.18), encoded by bin26_SPAdes_re-assembly_contigs.fa_assembly.RAST.CDS.3445_mRNA and bin26_SPAdes_re-assembly_contigs.fa_assembly.RAST.CDS.3445.
- H2O [cytosol] + ATP [cytosol] + Vitamin B12r [extracellular space] -> ADP [cytosol] + Phosphate [cytosol] + H+ [cytosol] + Vitamin B12r [cytosol]. ATP phosphohydrolase (vitamin B12-importing) (EC 3.6.3.33), encoded by bin26_SPAdes_re-assembly_contigs.fa_assembly.RAST.CDS.987 and bin26_SPAdes_re-assembly_contigs.fa_assembly.RAST.CDS.987_mRNA.
- H2O [cytosol] + ATP [cytosol] + Gly-Tyr [extracellular space] -> ADP [cytosol] + Phosphate [cytosol] + H+ [cytosol] + Gly-Tyr [cytosol]. Gly-Try ABC transporters (EC 3.A.1.5.-), encoded by bin26_SPAdes_re-assembly_contigs.fa_assembly.RAST.CDS.1553 and bin26_SPAdes_re-assembly_contigs.fa_assembly.RAST.CDS.1553_mRNA.
- H2O [cytosol] + ATP [cytosol] + L-Methionine S-oxide [extracellular space] -> ADP [cytosol] + Phosphate [cytosol] + H+ [cytosol] + L-Methionine S-oxide [cytosol]. L-methionine S-oxide transport via ABC system, encoded by bin26_SPAdes_re-assembly_contigs.fa_assembly.RAST.CDS.2413_mRNA and bin26_SPAdes_re-assembly_contigs.fa_assembly.RAST.CDS.2414_mRNA and bin26_SPAdes_re-assembly_contigs.fa_assembly.RAST.CDS.2413 and bin26_SPAdes_re-assembly_contigs.fa_assembly.RAST.CDS.2414.
- H2O [cytosol] + ATP [cytosol] + Ala-Leu [extracellular space] -> ADP [cytosol] + Phosphate [cytosol] + H+ [cytosol] + Ala-Leu [cytosol]. oligopeptide-transporting ATPase (EC 3.6.3.23), encoded by bin26_SPAdes_re-assembly_contigs.fa_assembly.RAST.CDS.1553 and bin26_SPAdes_re-assembly_contigs.fa_assembly.RAST.CDS.1553_mRNA.
- H2O [cytosol] + ATP [cytosol] + L-Cysteate [extracellular space] -> ADP [cytosol] + Phosphate [cytosol] + H+ [cytosol] + L-Cysteate [cytosol]. cysteate transport via ABC system, encoded by bin26_SPAdes_re-assembly_contigs.fa_assembly.RAST.CDS.1164.
- H2O [cytosol] + ATP [cytosol] + gly-asp-L [extracellular space] -> ADP [cytosol] + Phosphate [cytosol] + H+ [cytosol] + gly-asp-L [cytosol]. oligopeptide-transporting ATPase (EC 3.6.3.23), encoded by bin26_SPAdes_re-assembly_contigs.fa_assembly.RAST.CDS.1553 and bin26_SPAdes_re-assembly_contigs.fa_assembly.RAST.CDS.1553_mRNA.
- H2O [cytosol] + ATP [cytosol] + MOPS [extracellular space] -> ADP [cytosol] + Phosphate [cytosol] + H+ [cytosol] + MOPS [cytosol]. MOPS transport via ABC system, encoded by bin26_SPAdes_re-assembly_contigs.fa_assembly.RAST.CDS.1164.
- H2O [cytosol] + ATP [cytosol] + gly-pro-L [extracellular space] -> ADP [cytosol] + Phosphate [cytosol] + H+ [cytosol] + gly-pro-L [cytosol]. Dipeptide transport via ABC system (gly-pro-L) (EC 3.A.1.5.-), encoded by bin26_SPAdes_re-assembly_contigs.fa_assembly.RAST.CDS.1553 and bin26_SPAdes_re-assembly_contigs.fa_assembly.RAST.CDS.1553_mRNA.
- Sulfate [extracellular space] + H+ [extracellular space] <-> Sulfate [cytosol] + H+ [cytosol]. sulfate transport in via proton symport (EC 2.A.53.-.-), encoded by bin26_SPAdes_re-assembly_contigs.fa_assembly.RAST.CDS.2860_mRNA and bin26_SPAdes_re-assembly_contigs.fa_assembly.RAST.CDS.2860.
- H2O [cytosol] + ATP [cytosol] + Gly-Leu [extracellular space] -> ADP [cytosol] + Phosphate [cytosol] + H+ [cytosol] + Gly-Leu [cytosol]. Gly-Leu ABC transporters (EC 3.A.1.5.-), encoded by bin26_SPAdes_re-assembly_contigs.fa_assembly.RAST.CDS.1553 and bin26_SPAdes_re-assembly_contigs.fa_assembly.RAST.CDS.1553_mRNA.
- H2O [cytosol] + ATP [cytosol] + L-Isoleucine [extracellular space] -> ADP [cytosol] + Phosphate [cytosol] + H+ [cytosol] + L-Isoleucine [cytosol]. nonpolar-amino-acid-transporting ATPase (EC 3.6.3.22), encoded by bin26_SPAdes_re-assembly_contigs.fa_assembly.RAST.CDS.3045_mRNA and bin26_SPAdes_re-assembly_contigs.fa_assembly.RAST.CDS.3045.
- H2O [cytosol] + ATP [cytosol] + BIOT [extracellular space] -> ADP [cytosol] + Phosphate [cytosol] + H+ [cytosol] + BIOT [cytosol]. Biotin ABC transporter, encoded by bin26_SPAdes_re-assembly_contigs.fa_assembly.RAST.CDS.145_mRNA and bin26_SPAdes_re-assembly_contigs.fa_assembly.RAST.CDS.145.
- H2O [cytosol] + ATP [cytosol] + Vitamin B12 [extracellular space] -> ADP [cytosol] + Phosphate [cytosol] + H+ [cytosol] + Vitamin B12 [cytosol]. Vitamin ABC transport, encoded by bin26_SPAdes_re-assembly_contigs.fa_assembly.RAST.CDS.987 and bin26_SPAdes_re-assembly_contigs.fa_assembly.RAST.CDS.987_mRNA.
- H2O [cytosol] + ATP [cytosol] + gly-glu-L [extracellular space] -> ADP [cytosol] + Phosphate [cytosol] + H+ [cytosol] + gly-glu-L [cytosol]. Dipeptide transport via ABC system (gly-glu), encoded by bin26_SPAdes_re-assembly_contigs.fa_assembly.RAST.CDS.1553 and bin26_SPAdes_re-assembly_contigs.fa_assembly.RAST.CDS.1553_mRNA.
- H2O [cytosol] + ATP [cytosol] + Ala-Gln [extracellular space] -> ADP [cytosol] + Phosphate [cytosol] + H+ [cytosol] + Ala-Gln [cytosol]. oligopeptide-transporting ATPase (EC 3.6.3.23), encoded by bin26_SPAdes_re-assembly_contigs.fa_assembly.RAST.CDS.1553 and bin26_SPAdes_re-assembly_contigs.fa_assembly.RAST.CDS.1553_mRNA.
- H2O [cytosol] + ATP [cytosol] + met-L-ala-L [extracellular space] -> ADP [cytosol] + Phosphate [cytosol] + H+ [cytosol] + met-L-ala-L [cytosol]. Dipeptide transport via ABC system (met-ala) (EC 3.A.1.5.-), encoded by bin26_SPAdes_re-assembly_contigs.fa_assembly.RAST.CDS.1553 and bin26_SPAdes_re-assembly_contigs.fa_assembly.RAST.CDS.1553_mRNA.
- H2O [cytosol] + ATP [cytosol] + L-Valine [extracellular space] -> ADP [cytosol] + Phosphate [cytosol] + H+ [cytosol] + L-Valine [cytosol]. nonpolar-amino-acid-transporting ATPase (EC 3.6.3.22), encoded by bin26_SPAdes_re-assembly_contigs.fa_assembly.RAST.CDS.3045_mRNA and bin26_SPAdes_re-assembly_contigs.fa_assembly.RAST.CDS.3045.
- H2O [cytosol] + ATP [cytosol] + gly-asn-L [extracellular space] -> ADP [cytosol] + Phosphate [cytosol] + H+ [cytosol] + gly-asn-L [cytosol]. Dipeptide transport via ABC system (gly-asn) (EC 3.A.1.5.-), encoded by bin26_SPAdes_re-assembly_contigs.fa_assembly.RAST.CDS.1553 and bin26_SPAdes_re-assembly_contigs.fa_assembly.RAST.CDS.1553_mRNA.
- H2O [cytosol] + ATP [cytosol] + Ala-His [extracellular space] -> ADP [cytosol] + Phosphate [cytosol] + H+ [cytosol] + Ala-His [cytosol]. oligopeptide-transporting ATPase (EC 3.6.3.23), encoded by bin26_SPAdes_re-assembly_contigs.fa_assembly.RAST.CDS.1553 and bin26_SPAdes_re-assembly_contigs.fa_assembly.RAST.CDS.1553_mRNA.
- Co2+ [cytosol] <-> Co2+ [extracellular space]. cobalt (Co+2) transport via diffusion (extracellular to periplasm), encoded by bin26_SPAdes_re-assembly_contigs.fa_assembly.RAST.CDS.979_mRNA and bin26_SPAdes_re-assembly_contigs.fa_assembly.RAST.CDS.979.
- Zn2+ [extracellular space] + H+ [extracellular space] <-> Zn2+ [cytosol] + H+ [cytosol]. Zn2+:proton symport, encoded by bin26_SPAdes_re-assembly_contigs.fa_assembly.RAST.CDS.1565 and bin26_SPAdes_re-assembly_contigs.fa_assembly.RAST.CDS.1565_mRNA and bin26_SPAdes_re-assembly_contigs.fa_assembly.RAST.CDS.2087 and bin26_SPAdes_re-assembly_contigs.fa_assembly.RAST.CDS.2087_mRNA.
- H+ [extracellular space] + Tetrathionate [extracellular space] <-> H+ [cytosol] + Tetrathionate [cytosol]. Tetrathionate transport in via proton symport, no gene assigned.
- H2O [cytosol] + ATP [cytosol] + fe3 [extracellular space] -> ADP [cytosol] + Phosphate [cytosol] + H+ [cytosol] + fe3 [cytosol]. ATP phosphohydrolase (ferric-ion-transporting) (EC 3.6.3.30), no gene assigned.
- n-Butanol [cytosol] <-> n-Butanol [extracellular space]. TrnRxn_cpd03662, no gene assigned.
- H+ [extracellular space] + D-Lactate [extracellular space] <-> H+ [cytosol] + D-Lactate [cytosol]. D-lactate transport via proton symport (periplasm), no gene assigned.
- AMP [extracellular space] + H+ [extracellular space] -> AMP [cytosol] + H+ [cytosol]. AMP transport in/out via proton symport, no gene assigned.
- H+ [cytosol] + 5-Methylthio-D-ribose [cytosol] -> H+ [extracellular space] + 5-Methylthio-D-ribose [extracellular space]. 5-Methylthio-D-ribose transport in/out via proton symport, no gene assigned.
- Ca2+ [extracellular space] + H+ [extracellular space] + Citrate [extracellular space] -> Ca2+ [cytosol] + H+ [cytosol] + Citrate [cytosol]. citrate-Ca2+:H+ symporter, no gene assigned.
- H+ [extracellular space] + Folate [extracellular space] -> H+ [cytosol] + Folate [cytosol]. folate transport via proton simport, no gene assigned.